bin79.mdl (vicru93/Community-scale-metabolic-modelling-in-AD): Alternate Carbon Metabolism
Organism: an organism or community that the file does not name
10 reactions and 15 genes.
The model file names no subsystems; reactions are grouped by the subsystem or pathway that their identifiers have in BiGG, VMH, KEGG or MetaCyc, so a group may be only a fragment of its pathway.

- H2O + LACT <-> D-Glucose + Galactose in the cytosol. Lactose galactohydrolase (EC 3.2.1.23, 3.2.1.108), encoded by bin79.fa_assembly.RAST.CDS.566 and bin79.fa_assembly.RAST.CDS.566_mRNA.
- H2O + Maltopentaose <-> D-Glucose + Maltotetraose in the cytosol. Maltodextrin glucosidase (maltopentaose), encoded by bin79.fa_assembly.RAST.CDS.184_mRNA and bin79.fa_assembly.RAST.CDS.184.
- H2O + Maltohexaose <-> D-Glucose + Maltopentaose in the cytosol. Maltodextrin glucosidase (maltohexaose), encoded by bin79.fa_assembly.RAST.CDS.184_mRNA and bin79.fa_assembly.RAST.CDS.184.
- H2O + Maltotetraose <-> D-Glucose + Amylotriose in the cytosol. Maltodextrin glucosidase (maltotetraose), encoded by bin79.fa_assembly.RAST.CDS.1422_mRNA and bin79.fa_assembly.RAST.CDS.1422.
- D-Glucose <-> D-Fructose in the cytosol. D-glucose aldose-ketose-isomerase (EC 5.3.1.5), encoded by bin79.fa_assembly.RAST.CDS.1576.
- H2O + Maltoheptaose <-> D-Glucose + Maltohexaose in the cytosol. Maltodextrin glucosidase (maltoheptaose), encoded by bin79.fa_assembly.RAST.CDS.1422_mRNA and bin79.fa_assembly.RAST.CDS.1422.
- Maltose + Maltohexaose <-> D-Glucose + Maltoheptaose in the cytosol. Amylomaltase (maltohexaose) (EC 2.4.1.25), encoded by bin79.fa_assembly.RAST.CDS.820 and bin79.fa_assembly.RAST.CDS.820_mRNA.
- Phosphate + Maltohexaose <-> Glucose-1-phosphate + Maltopentaose in the cytosol. Maltodextrin phosphorylase (maltohexaose), encoded by bin79.fa_assembly.RAST.CDS.1304_mRNA and bin79.fa_assembly.RAST.CDS.1304.
- Phosphate + Maltopentaose <-> Glucose-1-phosphate + Maltotetraose in the cytosol. Maltodextrin phosphorylase (maltopentaose), encoded by bin79.fa_assembly.RAST.CDS.1304_mRNA and bin79.fa_assembly.RAST.CDS.1304.
- H2O + Glycerone-phosphate -> Phosphate + Glycerone in the cytosol. Glycerone phosphate phosphohydrolase (alkaline optimum) (EC 3.1.3.1, 3.1.3.2), encoded by bin79.fa_assembly.RAST.CDS.1476 and bin79.fa_assembly.RAST.CDS.1476_mRNA and bin79.fa_assembly.RAST.CDS.933_mRNA and bin79.fa_assembly.RAST.CDS.933.